One subsystem of 1282.4634 (emmamglass/PATHGENN), a genome-scale metabolic model of Staphylococcus epidermidis: 10 reactions and 21 genes.
The model file names no subsystems; reactions are grouped by the subsystem or pathway that their identifiers have in BiGG, VMH, KEGG or MetaCyc, so a group may be only a fragment of its pathway.
The model names genes by KEGG entries, such as sld:T261_0279. These are probably homologs, not this organism's own genes.

1. D-Glyceraldehyde:Nad+ Oxidoreductase, EC 1.2.1.3
   D-Glyceraldehyde + H2O + NAD → NADH + 2 H+ + Glycerate  (cytosol)
   Genes: sld:T261_0279 or ser:SERP2084 or ser:SERP1729 or seps:DP17_549

2. Triacylglycerol acylhydrolase, EC 3.1.1.3
   Triglyceride + H2O ⇌ 1,2-Diacyl-sn-glycerol + H+ + Fatty acid  (cytosol)
   Genes: ser:SERP2388 or sep:SE0281 or ser:SERP0018 or sep:SE0245

3. Glycerol:Nad+ 2-Oxidoreductase, EC 1.1.1.6
   Glycerol + NAD ⇌ Glycerone + NADH + H+  (cytosol)
   Genes: ser:SERP2346

4. ATP:glycerol 3-phosphotransferase, EC 2.7.1.30
   ATP + Glycerol ⇌ ADP + H+ + Glycerol-3-phosphate  (cytosol)
   Genes: ser:SERP0867

5. Monoacylglycerol Acylhydrolase, EC 3.1.1.23, 3.1.1.79
   Glyceride + H2O ⇌ Carboxylic acid + H+ + Glycerol  (cytosol)
   Genes: dmt:DESME_01210 or sarl:SAP2_25020 or snl:BJD96_10735 or thb:N186_08475

6. Diacylglycerol Acylhydrolase, EC 3.1.1.3, 3.1.1.79
   H2O + 1,2-Diacyl-sn-glycerol ⇌ Carboxylic acid + H+ + Glyceride  (cytosol)
   Genes: ser:SERP2388 or sep:SE0281 or ser:SERP0018 or sep:SE0245

7. ATP:1,2-diacylglycerol 3-phosphotransferase, EC 2.7.1.107
   1,2-Diacyl-sn-glycerol + ATP ⇌ 1,2-diacyl-sn-glycerol 3-phosphate + ADP + H+  (cytosol)
   Genes: pswu:SY83_10295 or ser:SERP1436 or apr:Apre_0330

8. Phosphatidylglycerol:Membrane-Derived-Oligosaccharide-D-Glucose Glycerophosphotransferase, EC 2.7.8.20
   Diglucosyl-diacylglycerol + Phosphatidylglycerol ⇌ Glycerophosphoglycoglycerolipid + 1,2-Diacyl-sn-glycerol  (cytosol)
   Genes: orn:DV701_17895 or ser:SERP0379

9. UDPglucose:1,2-diacylglycerol 3-D-glucosyltransferase, EC 2.4.1.157, 2.4.1.336
   UDP-glucose + 1,2-Diacyl-sn-glycerol ⇌ Glcbeta1->3acyl2Gro + UDP  (cytosol)
   Genes: ser:SERP0606 or fis:FIS3754_07000

10. Diglucosyl diacylglycerol synthase, EC 2.4.1.-, 2.4.1.315
   Glcbeta1->3acyl2Gro + UDP-glucose ⇌ Diglucosyl-diacylglycerol + UDP  (cytosol)
   Genes: ser:SERP0606

Subsystem: Glycerolipid metabolism